Organism: Mus musculus
Category: Metabolic

Summary
A triglyceride (TG, triacylglycerol, TAG, or triacylglyceride) is an ester derived from glycerol and three fatty acids. Triglycerides are the main constituents of body fat in humans and other animals, as well as vegetable fat. They are also present in the blood to enable the bidirectional transference of adipose fat and blood glucose from the liver, and are a major component of human skin oils (Wikipedia). De novo biosynthesis of triglycerides is also known as the phosphatidic acid pathway, and it is mainly associated with the liver and adipose tissue. All membrane-localized enzymes are coloured dark green in the image. First, dihydroxyacetone phosphate (or glycerone phosphate) from glycolysis is used by the cytosolic enzyme glycerol-3-phosphate dehydrogenase [NAD(+)] to synthesize sn-glycerol 3-phosphate. Second, the mitochondrial outer membrane enzyme glycerol-3-phosphate acyltransferase esterifies an acyl-group to the sn-1 position of sn-glycerol 3-phosphate to form 1-acyl-sn-glycerol 3-phosphate (lysophosphatidic acid or LPA). The next three steps are localized to the endoplasmic reticulum membrane. The enzyme 1-acyl-sn-glycerol-3-phosphate acyltransferase converts LPA into phosphatidic acid (1,2-diacyl-sn-glycerol 3-phosphate) by esterifying an acyl-group to the sn-2 position of the glycerol backbone. Next, magnesium-dependent phosphatidate phosphatase catalyzes the conversion of phosphatidic acid into diacylglycerol. Last, the enzyme diacylglycerol O-acyltransferase synthesizes triacylglycerol from diacylglycerol and a fatty acyl-CoA.

Reactions
1. NADH + Dihydroxyacetone phosphate + Hydrogen Ion => NAD + Glycerol 3-phosphate; catalysed by Glycerol-3-phosphate dehydrogenase [NAD(+)], cytoplasmic (Gpd1)
2. Palmitoleyl-CoA + Glycerol 3-phosphate => Coenzyme A + LPA(16:1(9Z)/0:0); catalysed by Glycerol-3-phosphate acyltransferase 1, mitochondrial (Gpam)
3. Transport: LPA(16:1(9Z)/0:0) [Mitochondrial Outer Membrane] => LPA(16:1(9Z)/0:0) [Endoplasmic Reticulum Membrane]
4. LPA(16:1(9Z)/0:0) + Palmitoleyl-CoA => Coenzyme A + PA(16:1(9Z)/16:1(9Z)); catalysed by 1-acyl-sn-glycerol-3-phosphate acyltransferase beta (Agpat2)
5. Water + PA(16:1(9Z)/16:1(9Z)) => DG(16:1(9Z)/16:1(9Z)/0:0) + Phosphate; catalysed by Phosphatidate phosphatase LPIN1 (Lpin1)
6. DG(16:1(9Z)/16:1(9Z)/0:0) + Oleoyl-CoA => Coenzyme A + TG(16:1(9Z)/16:1(9Z)/18:1(9Z))[iso3]; catalysed by Diacylglycerol O-acyltransferase 1 (Dgat1)

Linked pathways
Glycolysis via Dihydroxyacetone phosphate

Proteins
Diacylglycerol O-acyltransferase 1 (Dgat1, Q9Z2A7); Glycerol-3-phosphate acyltransferase 1, mitochondrial (Gpam, Q61586); Phosphatidate phosphatase LPIN1 (Lpin1, Q91ZP3); 1-acyl-sn-glycerol-3-phosphate acyltransferase beta (Agpat2, Q8K3K7); Glycerol-3-phosphate dehydrogenase [NAD(+)], cytoplasmic (Gpd1, P13707)

Metabolites
Coenzyme A; DG(16:1(9Z)/16:1(9Z)/0:0); Dihydroxyacetone phosphate; Glycerol 3-phosphate; Hydrogen Ion; LPA(16:1(9Z)/0:0); NAD; NADH; Oleoyl-CoA; PA(16:1(9Z)/16:1(9Z)); Palmitoleyl-CoA; Phosphate; TG(16:1(9Z)/16:1(9Z)/18:1(9Z))[iso3]; Water

Pathway: De Novo Triacylglycerol Biosynthesis TG(16:1(9Z)/16:1(9Z)/18:1(9Z)) (SMP0065475, PW066485)